# Fatty acid metabolism - Streptococcus iniae YSFST01-82
KEGG pathway siz01212
Organism: Streptococcus iniae YSFST01-82 (Prokaryotes > Bacteria > Bacilli > Streptococcus)
Derived from the reference map by orthology, which does not show that the pathway is active here.
Class: Pathway map

Fatty acid biosynthesis, elongation (module M00083, complete in this genome):
Step 1: Acetyl-[acyl-carrier protein] + Malonyl-[acyl-carrier protein] => Acetoacetyl-[acp]. Acetyl-[acyl-carrier protein] + Malonyl-[acyl-carrier protein] <=> Acetoacetyl-[acp] + CO2 + Acyl-carrier protein (R04355, EC 2.3.1.179). Catalysed by 3-oxoacyl-[acyl-carrier-protein] synthase II: SI82_08300.
Step 2: Acetoacetyl-[acp] => (3R)-3-Hydroxybutanoyl-[acyl-carrier protein]. (3R)-3-Hydroxybutanoyl-[acyl-carrier protein] + NADP+ <=> Acetoacetyl-[acp] + NADPH + H+ (R04533, EC 1.1.1.100). Catalysed by 3-oxoacyl-[acyl-carrier protein] reductase: fabG (SI82_07120), SI82_08305.
Step 3: (3R)-3-Hydroxybutanoyl-[acyl-carrier protein] => But-2-enoyl-[acyl-carrier protein]. (3R)-3-Hydroxybutanoyl-[acyl-carrier protein] <=> But-2-enoyl-[acyl-carrier protein] + H2O (R04428, EC 4.2.1.59). Catalysed by 3-hydroxyacyl-[acyl-carrier-protein] dehydratase: SI82_08290.
Step 4: But-2-enoyl-[acyl-carrier protein] => Butyryl-[acp]. Butyryl-[acp] + NAD+ <=> But-2-enoyl-[acyl-carrier protein] + NADH + H+ (R04429, EC 1.3.1.9). Catalysed by enoyl-[acyl-carrier protein] reductase II: SI82_08315.
Step 5: Butyryl-[acp] + Malonyl-[acyl-carrier protein] => 3-Oxohexanoyl-[acp]. Butyryl-[acp] + Malonyl-[acyl-carrier protein] <=> 3-Oxohexanoyl-[acp] + CO2 + Acyl-carrier protein (R04952, EC 2.3.1.179). Catalysed by 3-oxoacyl-[acyl-carrier-protein] synthase II: SI82_08300.
Step 6: 3-Oxohexanoyl-[acp] => (3R)-3-Hydroxyhexanoyl-[acyl-carrier protein]. (3R)-3-Hydroxyhexanoyl-[acyl-carrier protein] + NADP+ <=> 3-Oxohexanoyl-[acp] + NADPH + H+ (R04953, EC 1.1.1.100). Catalysed by 3-oxoacyl-[acyl-carrier protein] reductase: fabG, SI82_08305.
Step 7: (3R)-3-Hydroxyhexanoyl-[acyl-carrier protein] => trans-Hex-2-enoyl-[acp]. (3R)-3-Hydroxyhexanoyl-[acyl-carrier protein] <=> trans-Hex-2-enoyl-[acp] + H2O (R04954, EC 4.2.1.59). Catalysed by 3-hydroxyacyl-[acyl-carrier-protein] dehydratase: SI82_08290.
Step 8: trans-Hex-2-enoyl-[acp] => Hexanoyl-[acp]. Hexanoyl-[acp] + NAD+ <=> trans-Hex-2-enoyl-[acp] + NADH + H+ (R04955, EC 1.3.1.9). Catalysed by enoyl-[acyl-carrier protein] reductase II: SI82_08315.
Step 9: Hexanoyl-[acp] + Malonyl-[acyl-carrier protein] => 3-Oxooctanoyl-[acp]. Hexanoyl-[acp] + Malonyl-[acyl-carrier protein] <=> 3-Oxooctanoyl-[acp] + CO2 + Acyl-carrier protein (R04957, EC 2.3.1.179). Catalysed by 3-oxoacyl-[acyl-carrier-protein] synthase II: SI82_08300.
Step 10: 3-Oxooctanoyl-[acp] => (3R)-3-Hydroxyoctanoyl-[acyl-carrier protein]. (3R)-3-Hydroxyoctanoyl-[acyl-carrier protein] + NADP+ <=> 3-Oxooctanoyl-[acp] + NADPH + H+ (R04536, EC 1.1.1.100). Catalysed by 3-oxoacyl-[acyl-carrier protein] reductase: fabG, SI82_08305.
Step 11: (3R)-3-Hydroxyoctanoyl-[acyl-carrier protein] => trans-Oct-2-enoyl-[acp]. (3R)-3-Hydroxyoctanoyl-[acyl-carrier protein] <=> trans-Oct-2-enoyl-[acp] + H2O (R04537, EC 4.2.1.59). Catalysed by 3-hydroxyacyl-[acyl-carrier-protein] dehydratase: SI82_08290.
Step 12: trans-Oct-2-enoyl-[acp] => Octanoyl-[acp]. Octanoyl-[acp] + NAD+ <=> trans-Oct-2-enoyl-[acp] + NADH + H+ (R04958, EC 1.3.1.9). Catalysed by enoyl-[acyl-carrier protein] reductase II: SI82_08315.
Step 13: Octanoyl-[acp] + Malonyl-[acyl-carrier protein] => 3-Oxodecanoyl-[acp]. Octanoyl-[acp] + Malonyl-[acyl-carrier protein] <=> 3-Oxodecanoyl-[acp] + CO2 + Acyl-carrier protein (R04960, EC 2.3.1.179). Catalysed by 3-oxoacyl-[acyl-carrier-protein] synthase II: SI82_08300.
Step 14: 3-Oxodecanoyl-[acp] => (3R)-3-Hydroxydecanoyl-[acyl-carrier protein]. (3R)-3-Hydroxydecanoyl-[acyl-carrier protein] + NADP+ <=> 3-Oxodecanoyl-[acp] + NADPH (R04534, EC 1.1.1.100). Catalysed by 3-oxoacyl-[acyl-carrier protein] reductase: fabG, SI82_08305.
Step 15: (3R)-3-Hydroxydecanoyl-[acyl-carrier protein] => trans-Dec-2-enoyl-[acp]. (3R)-3-Hydroxydecanoyl-[acyl-carrier protein] <=> trans-Dec-2-enoyl-[acp] + H2O (R04535, EC 4.2.1.59). Catalysed by 3-hydroxyacyl-[acyl-carrier-protein] dehydratase: SI82_08290.
Step 16: trans-Dec-2-enoyl-[acp] => Decanoyl-[acp]. Decanoyl-[acp] + NAD+ <=> trans-Dec-2-enoyl-[acp] + NADH + H+ (R04961, EC 1.3.1.9). Catalysed by enoyl-[acyl-carrier protein] reductase II: SI82_08315.
Step 17: Decanoyl-[acp] + Malonyl-[acyl-carrier protein] => 3-Oxododecanoyl-[acp]. Decanoyl-[acp] + Malonyl-[acyl-carrier protein] <=> 3-Oxododecanoyl-[acp] + CO2 + Acyl-carrier protein (R04963, EC 2.3.1.179). Catalysed by 3-oxoacyl-[acyl-carrier-protein] synthase II: SI82_08300.
Step 18: 3-Oxododecanoyl-[acp] => (3R)-3-Hydroxydodecanoyl-[acyl-carrier protein]. (3R)-3-Hydroxydodecanoyl-[acyl-carrier protein] + NADP+ <=> 3-Oxododecanoyl-[acp] + NADPH + H+ (R04964, EC 1.1.1.100). Catalysed by 3-oxoacyl-[acyl-carrier protein] reductase: fabG, SI82_08305.
Step 19: (3R)-3-Hydroxydodecanoyl-[acyl-carrier protein] => trans-Dodec-2-enoyl-[acp]. (3R)-3-Hydroxydodecanoyl-[acyl-carrier protein] <=> trans-Dodec-2-enoyl-[acp] + H2O (R04965, EC 4.2.1.59). Catalysed by 3-hydroxyacyl-[acyl-carrier-protein] dehydratase: SI82_08290.
Step 20: trans-Dodec-2-enoyl-[acp] => Dodecanoyl-[acyl-carrier protein]. Dodecanoyl-[acyl-carrier protein] + NAD+ <=> trans-Dodec-2-enoyl-[acp] + NADH + H+ (R04724, EC 1.3.1.9). Catalysed by enoyl-[acyl-carrier protein] reductase II: SI82_08315.
Step 21: Dodecanoyl-[acyl-carrier protein] + Malonyl-[acyl-carrier protein] => 3-Oxotetradecanoyl-[acp]. Dodecanoyl-[acyl-carrier protein] + Malonyl-[acyl-carrier protein] <=> 3-Oxotetradecanoyl-[acp] + CO2 + Acyl-carrier protein (R04726, EC 2.3.1.179). Catalysed by 3-oxoacyl-[acyl-carrier-protein] synthase II: SI82_08300.
Step 22: 3-Oxotetradecanoyl-[acp] => (3R)-3-Hydroxytetradecanoyl-[acyl-carrier protein]. (3R)-3-Hydroxytetradecanoyl-[acyl-carrier protein] + NADP+ <=> 3-Oxotetradecanoyl-[acp] + NADPH + H+ (R04566, EC 1.1.1.100). Catalysed by 3-oxoacyl-[acyl-carrier protein] reductase: fabG, SI82_08305.
Step 23: (3R)-3-Hydroxytetradecanoyl-[acyl-carrier protein] => trans-Tetradec-2-enoyl-[acp]. (3R)-3-Hydroxytetradecanoyl-[acyl-carrier protein] <=> trans-Tetradec-2-enoyl-[acp] + H2O (R04568, EC 4.2.1.59). Catalysed by 3-hydroxyacyl-[acyl-carrier-protein] dehydratase: SI82_08290.
Step 24: trans-Tetradec-2-enoyl-[acp] => Tetradecanoyl-[acp]. Tetradecanoyl-[acp] + NAD+ <=> trans-Tetradec-2-enoyl-[acp] + NADH + H+ (R04966, EC 1.3.1.9). Catalysed by enoyl-[acyl-carrier protein] reductase II: SI82_08315.
Step 25: Tetradecanoyl-[acp] + Malonyl-[acyl-carrier protein] => 3-Oxohexadecanoyl-[acp]. Tetradecanoyl-[acp] + Malonyl-[acyl-carrier protein] <=> 3-Oxohexadecanoyl-[acp] + CO2 + Acyl-carrier protein (R04968, EC 2.3.1.179). Catalysed by 3-oxoacyl-[acyl-carrier-protein] synthase II: SI82_08300.
Step 26: 3-Oxohexadecanoyl-[acp] => (3R)-3-Hydroxypalmitoyl-[acyl-carrier protein]. (3R)-3-Hydroxypalmitoyl-[acyl-carrier protein] + NADP+ <=> 3-Oxohexadecanoyl-[acp] + NADPH + H+ (R04543, EC 1.1.1.100). Catalysed by 3-oxoacyl-[acyl-carrier protein] reductase: fabG, SI82_08305.
Step 27: (3R)-3-Hydroxypalmitoyl-[acyl-carrier protein] => trans-Hexadec-2-enoyl-[acp]. (3R)-3-Hydroxypalmitoyl-[acyl-carrier protein] <=> trans-Hexadec-2-enoyl-[acp] + H2O (R04544, EC 4.2.1.59). Catalysed by 3-hydroxyacyl-[acyl-carrier-protein] dehydratase: SI82_08290.
Step 28: trans-Hexadec-2-enoyl-[acp] => Hexadecanoyl-[acp]. Hexadecanoyl-[acp] + NAD+ <=> trans-Hexadec-2-enoyl-[acp] + NADH + H+ (R04969, EC 1.3.1.9). Catalysed by enoyl-[acyl-carrier protein] reductase II: SI82_08315.

Fatty acid biosynthesis, initiation (module M00082, complete in this genome):
Step 1: Acetyl-CoA => Malonyl-CoA. ATP + Acetyl-CoA + HCO3- <=> ADP + Orthophosphate + Malonyl-CoA (R00742, EC 6.4.1.2). Catalysed by acetyl-CoA carboxylase, biotin carboxylase subunit: SI82_08285; acetyl-CoA carboxylase carboxyl transferase subunit alpha: SI82_08275; acetyl-CoA carboxylase carboxyl transferase subunit beta: SI82_08280; acetyl-CoA carboxylase biotin carboxyl carrier protein: SI82_08295.
Step 2: Malonyl-CoA => Malonyl-[acyl-carrier protein]. Malonyl-CoA + Acyl-carrier protein <=> CoA + Malonyl-[acyl-carrier protein] (R01626, EC 2.3.1.39). Catalysed by [acyl-carrier-protein] S-malonyltransferase: SI82_08310.
Step 3: From the substrate of step 1: Acetyl-CoA => Acetyl-[acyl-carrier protein]. Reaction R01624. No gene is listed for this step.
Step 4: Acetyl-[acyl-carrier protein] + Malonyl-[acyl-carrier protein] => Acetoacetyl-[acp]. Reaction R04355 (SI82_08300), as in step 1 of module M00083.
Alternative to steps 3-4: Acetyl-CoA + Malonyl-[acyl-carrier protein] => Acetoacetyl-[acp]. Acetyl-CoA + Malonyl-[acyl-carrier protein] <=> Acetoacetyl-[acp] + CoA + CO2 (R10707, EC 2.3.1.180). Catalysed by 3-oxoacyl-[acyl-carrier-protein] synthase III: SI82_08325.

Further reactions:
(S)-3-Hydroxyhexadecanoyl-CoA <=> 3-Oxopalmitoyl-CoA. (S)-3-Hydroxyhexadecanoyl-CoA + NAD+ <=> 3-Oxopalmitoyl-CoA + NADH + H+ (R04737, EC 1.1.1.35). Catalysed by 3-hydroxyacyl-CoA dehydrogenase: SI82_03620.
3-Oxopalmitoyl-CoA <=> Tetradecanoyl-CoA + Acetyl-CoA. Tetradecanoyl-CoA + Acetyl-CoA <=> CoA + 3-Oxopalmitoyl-CoA (R03991, EC 2.3.1.16). Catalysed by acetyl-CoA acyltransferase: SI82_03625.
(S)-3-Hydroxytetradecanoyl-CoA <=> 3-Oxotetradecanoyl-CoA. (S)-3-Hydroxytetradecanoyl-CoA + NAD+ <=> 3-Oxotetradecanoyl-CoA + NADH (R04739, EC 1.1.1.35). Catalysed by 3-hydroxyacyl-CoA dehydrogenase: SI82_03620.
3-Oxotetradecanoyl-CoA <=> Lauroyl-CoA + Acetyl-CoA. Lauroyl-CoA + Acetyl-CoA <=> CoA + 3-Oxotetradecanoyl-CoA (R03858, EC 2.3.1.16). Catalysed by acetyl-CoA acyltransferase: SI82_03625.
(S)-3-Hydroxydodecanoyl-CoA <=> 3-Oxododecanoyl-CoA. (S)-3-Hydroxydodecanoyl-CoA + NAD+ <=> 3-Oxododecanoyl-CoA + NADH + H+ (R04741, EC 1.1.1.35). Catalysed by 3-hydroxyacyl-CoA dehydrogenase: SI82_03620.
3-Oxododecanoyl-CoA <=> Decanoyl-CoA + Acetyl-CoA. Decanoyl-CoA + Acetyl-CoA <=> CoA + 3-Oxododecanoyl-CoA (R04742, EC 2.3.1.16). Catalysed by acetyl-CoA acyltransferase: SI82_03625.
(S)-Hydroxydecanoyl-CoA <=> 3-Oxodecanoyl-CoA. (S)-Hydroxydecanoyl-CoA + NAD+ <=> 3-Oxodecanoyl-CoA + NADH + H+ (R04743, EC 1.1.1.35). Catalysed by 3-hydroxyacyl-CoA dehydrogenase: SI82_03620.
3-Oxodecanoyl-CoA <=> Octanoyl-CoA + Acetyl-CoA. Octanoyl-CoA + Acetyl-CoA <=> CoA + 3-Oxodecanoyl-CoA (R03778, EC 2.3.1.16). Catalysed by acetyl-CoA acyltransferase: SI82_03625.
(S)-3-Hydroxyoctanoyl-CoA <=> 3-Oxooctanoyl-CoA. (S)-3-Hydroxyoctanoyl-CoA + NAD+ <=> 3-Oxooctanoyl-CoA + NADH + H+ (R04745, EC 1.1.1.35). Catalysed by 3-hydroxyacyl-CoA dehydrogenase: SI82_03620.
3-Oxooctanoyl-CoA <=> Hexanoyl-CoA + Acetyl-CoA. Hexanoyl-CoA + Acetyl-CoA <=> CoA + 3-Oxooctanoyl-CoA (R04747, EC 2.3.1.16). Catalysed by acetyl-CoA acyltransferase: SI82_03625.
(S)-Hydroxyhexanoyl-CoA <=> 3-Oxohexanoyl-CoA. (S)-Hydroxyhexanoyl-CoA + NAD+ <=> 3-Oxohexanoyl-CoA + NADH + H+ (R04748, EC 1.1.1.35). Catalysed by 3-hydroxyacyl-CoA dehydrogenase: SI82_03620.
3-Oxohexanoyl-CoA <=> Butanoyl-CoA + Acetyl-CoA. Acetyl-CoA + Butanoyl-CoA <=> CoA + 3-Oxohexanoyl-CoA (R01177, EC 2.3.1.16). Catalysed by acetyl-CoA acyltransferase: SI82_03625.
(S)-3-Hydroxybutanoyl-CoA <=> Acetoacetyl-CoA. (S)-3-Hydroxybutanoyl-CoA + NAD+ <=> Acetoacetyl-CoA + NADH + H+ (R01975, EC 1.1.1.35). Catalysed by 3-hydroxyacyl-CoA dehydrogenase: SI82_03620.
Acetoacetyl-CoA <=> Acetyl-CoA. 2 Acetyl-CoA <=> CoA + Acetoacetyl-CoA (R00238, EC 2.3.1.16). Catalysed by acetyl-CoA acyltransferase: SI82_03625.
Hexadecanoic acid => Palmitoyl-CoA. ATP + Hexadecanoic acid + CoA <=> AMP + Palmitoyl-CoA + Diphosphate (R01280, EC 6.2.1.3). Catalysed by long-chain-fatty-acid---CoA ligase: SI82_03605.
Hexadecanoyl-[acp] => 3-Oxostearoyl-[acp]. Hexadecanoyl-[acp] + Malonyl-[acyl-carrier protein] <=> 3-Oxostearoyl-[acp] + Acyl-carrier protein + CO2 (R07762, EC 2.3.1.179). Catalysed by 3-oxoacyl-[acyl-carrier-protein] synthase II: SI82_08300.
3-Oxostearoyl-[acp] => (3R)-3-Hydroxyoctadecanoyl-[acyl-carrier protein]. 3-Oxostearoyl-[acp] + NADPH + H+ <=> (3R)-3-Hydroxyoctadecanoyl-[acyl-carrier protein] + NADP+ (R07763, EC 1.1.1.100). Catalysed by 3-oxoacyl-[acyl-carrier protein] reductase: fabG, SI82_08305.
(3R)-3-Hydroxyoctadecanoyl-[acyl-carrier protein] => (2E)-Octadecenoyl-[acp]. (3R)-3-Hydroxyoctadecanoyl-[acyl-carrier protein] <=> (2E)-Octadecenoyl-[acp] + H2O (R07764, EC 2.3.1.-, 4.2.1.-). Catalysed by 3-hydroxyacyl-[acyl-carrier-protein] dehydratase: SI82_08290.
(2E)-Octadecenoyl-[acp] => Octadecanoyl-[acyl-carrier protein]. (2E)-Octadecenoyl-[acp] + NADH + H+ <=> Octadecanoyl-[acyl-carrier protein] + NAD+ (R07765, EC 1.3.1.9). Catalysed by enoyl-[acyl-carrier protein] reductase II: SI82_08315.

Modules complete in this genome:
beta-Oxidation, acyl-CoA synthesis (M00086)
Fatty acid biosynthesis, initiation (M00082)
Fatty acid biosynthesis, elongation (M00083)
